# Monobactam biosynthesis - Saccharolobus islandicus Y.N.15.51
KEGG pathway sin00261
Organism: Saccharolobus islandicus Y.N.15.51 (Prokaryotes > Archaea > Thermoproteota > Saccharolobus)
The steps and any description are KEGG's general ones. This genome's genes are matched to them by orthology.
Class: Metabolism > Biosynthesis of other secondary metabolites

Reactions:
- L-Aspartate => 4-Phospho-L-aspartate. ATP + L-Aspartate <=> ADP + 4-Phospho-L-aspartate (R00480, EC 2.7.2.4). Catalysed by aspartate kinase: YN1551_1522.
- Sulfate => Adenylyl sulfate. ATP + Sulfate <=> Diphosphate + Adenylyl sulfate (R00529, EC 2.7.7.4). Catalysed by sulfate adenylyltransferase: YN1551_0341.
- Pyruvate + L-Aspartate 4-semialdehyde => (2S,4S)-4-Hydroxy-2,3,4,5-tetrahydrodipicolinate. L-Aspartate 4-semialdehyde + Pyruvate <=> (2S,4S)-4-Hydroxy-2,3,4,5-tetrahydrodipicolinate + H2O (R10147, EC 4.3.3.7). Catalysed by 4-hydroxy-tetrahydrodipicolinate synthase: YN1551_0084, YN1551_0448, YN1551_0484.

Other genes on the map:
- YN1551_1521: aspartate-semialdehyde dehydrogenase [K00133; EC 1.2.1.11]
